Lysine degradation in Escherichia coli IAI39
Subsystem of KBase model GCF_000026345.1, a genome-scale metabolic model of Escherichia coli IAI39. It holds 4 reactions and 4 genes.
The model file names no subsystems; reactions are grouped by the subsystem or pathway that their identifiers have in BiGG, VMH, KEGG or MetaCyc, so a group may be only a fragment of its pathway.

reaction | equation | compartment | EC | gene rule | PMID
rxn00322_c0: L-lysine carboxy-lyase (cadaverine-forming) | L-Lysine + H+ -> CO2 + Cadaverine | cytosol | 4.1.1.18 | ECIAI39_4560 or ECIAI39_0189 | -
rxn02916_c0: 6-Amino-2-oxohexanoate cyclation | 2-Oxo-6-aminocaproate -> H2O + H+ + delta1-Piperideine-2-carboxylate | cytosol | - | - | -
rxn00321_c0: L-Lysine 2,3-aminomutase | L-Lysine <-> L-beta-Lysine | cytosol | 5.4.3.2 | ECIAI39_4611 | -
rxn00868_c0: Butanoyl-CoA:(acceptor) 2,3-oxidoreductase | NADH + H+ + Crotonyl-CoA -> NAD + Butyryl-CoA | cytosol | 1.3.1.44, 1.3.8.1 | ECIAI39_0431 | -

Genes: ECIAI39_4560, ECIAI39_0189, ECIAI39_4611, ECIAI39_0431